De Novo Triacylglycerol Biosynthesis TG(20:1(11Z)/18:1(11Z)/20:3(8Z,11Z,14Z)) (SMP0034431, PW035333)

Organism: Homo sapiens
Category: Metabolite Pathway / Metabolic

Summary
A triglyceride (TG, triacylglycerol, TAG, or triacylglyceride) is an ester derived from glycerol and three fatty acids. Triglycerides are the main constituents of body fat in humans and other animals, as well as vegetable fat. They are also present in the blood to enable the bidirectional transference of adipose fat and blood glucose from the liver, and are a major component of human skin oils. (Wikipedia) De novo biosynthesis of triglycerides is also known as the phosphatidic acid pathway, and it is mainly associated with the liver and adipose tissue. All membrane-localized enzymes are coloured dark green in the image. First, dihydroxyacetone phosphate (or glycerone phosphate) from glycolysis is used by the cytosolic enzyme glycerol-3-phosphate dehydrogenase [NAD(+)] to synthesize sn-glycerol 3-phosphate. Second, the mitochondrial outer membrane enzyme glycerol-3-phosphate acyltransferase esterifies an acyl-group to the sn-1 position of sn-glycerol 3-phosphate to form 1-acyl-sn-glycerol 3-phosphate (lysophosphatidic acid or LPA). The next three steps are localized to the endoplasmic reticulum membrane. The enzyme 1-acyl-sn-glycerol-3-phosphate acyltransferase converts LPA into phosphatidic acid (1,2-diacyl-sn-glycerol 3-phosphate) by esterifying an acyl-group to the sn-2 position of the glycerol backbone. Next, magnesium-dependent phosphatidate phosphatase catalyzes the conversion of phosphatidic acid into diacylglycerol. Last, the enzyme diacylglycerol O-acyltransferase synthesizes triacylglycerol from diacylglycerol and a fatty acyl-CoA.

Reactions
1. NADH + Dihydroxyacetone phosphate + Hydrogen Ion => NAD + Glycerol 3-phosphate; catalyst: Glycerol-3-phosphate dehydrogenase [NAD(+)], cytoplasmic (GPD1)
2. Gondoyl-CoA + Glycerol 3-phosphate => Coenzyme A + LPA(20:1(11Z)/0:0); catalyst: Glycerol-3-phosphate acyltransferase 1, mitochondrial (GPAM)
3. LPA(20:1(11Z)/0:0) + cis-Vaccenoyl-CoA => Coenzyme A + PA(20:1(11Z)/18:1(11Z)); catalyst: 1-acyl-sn-glycerol-3-phosphate acyltransferase alpha (AGPAT1)
4. Water + PA(20:1(11Z)/18:1(11Z)) => DG(20:1(11Z)/18:1(11Z)/0:0) + Phosphate; catalyst: Phosphatidate phosphatase LPIN1 (LPIN1)
5. DG(20:1(11Z)/18:1(11Z)/0:0) + Dihomo-gamma-Linolenoyl-CoA => Coenzyme A + TG(20:1(11Z)/18:1(11Z)/20:3(8Z,11Z,14Z)); catalyst: Diacylglycerol O-acyltransferase 1 (DGAT1)

Linked pathways
Glycolysis via Dihydroxyacetone phosphate

Proteins
Glycerol-3-phosphate acyltransferase 1, mitochondrial (GPAM, Q9HCL2); Glycerol-3-phosphate dehydrogenase [NAD(+)], cytoplasmic (GPD1, P21695); 1-acyl-sn-glycerol-3-phosphate acyltransferase alpha (AGPAT1, Q99943); Diacylglycerol O-acyltransferase 1 (DGAT1, O75907); Phosphatidate phosphatase LPIN1 (LPIN1, Q14693)

Metabolites
Coenzyme A; DG(20:1(11Z)/18:1(11Z)/0:0); Dihomo-gamma-Linolenoyl-CoA; Dihydroxyacetone phosphate; Glycerol 3-phosphate; Gondoyl-CoA; Hydrogen Ion; LPA(20:1(11Z)/0:0); NAD; NADH; PA(20:1(11Z)/18:1(11Z)); Phosphate; TG(20:1(11Z)/18:1(11Z)/20:3(8Z,11Z,14Z)); Water; cis-Vaccenoyl-CoA

References
PMID 18238778, PMID 21873652, PMID 16214399, PMID 8944226, PMID 24549054, PMID 7772607, PMID 14702039, PMID 17974005